CDP-diacylglycerol biosynthesis III in an organism or community that the file does not name
Subsystem of Fischerella-sp-NIES-3754 (paromita98/RECONSTRUCTION-OF-GENOME-SCALE-METABOLIC-MODEL), a genome-scale metabolic model of an organism or community that the file does not name. It holds 34 reactions and 3 genes.

reaction | equation | compartment | EC | gene rule | PMID
sn-Glycerol-3-phosphate:NAD+ 2-oxidoreductase | H+ + NADH + Glycerone-phosphate → NAD + Glycerol-3-phosphate | cytosol | 1.1.1.94 | NZ_AP017305_1_1297045_1297950 | -
sn-Glycerol-3-phosphate:NADP+ 2-oxidoreductase | H+ + NADPH + Glycerone-phosphate → NADP + Glycerol-3-phosphate | cytosol | 1.1.1.94 | NZ_AP017305_1_1297045_1297950 | -
Acyl-CoA:2-acyl-sn-glycerol-3-phosphate O-acyltransferase | Acyl-CoA + 2-Acyl-sn-glycerol 3-phosphate → H+ + CoA + 1,2-diacyl-sn-glycerol 3-phosphate | cytosol | 2.3.1.51 | NZ_AP017305_1_261371_260706 | -
CTP:phosphatidate cytidyltransferase | CTP + 1,2-diacyl-sn-glycerol 3-phosphate ⇌ PPi + H+ + CDP-diacylglycerol | cytosol | 2.7.7.41 | NZ_AP017305_1_787412_786579 | -
1-tetradecanoyl-sn-glycerol 3-phosphate O-acyltransferase (n-C12:0) | H+ + Dodecanoyl-ACP + 1-dodecanoyl-sn-glycerol 3-phosphate → ACP + 1,2-didodecanoyl-sn-glycerol 3-phosphate | cytosol | 2.3.1.51 | NZ_AP017305_1_261371_260706 | -
1-tetradecanoyl-sn-glycerol 3-phosphate O-acyltransferase (n-C14:0) | H+ + Myristoyl-ACP + 1-tetradecanoyl-sn-glycerol 3-phosphate ⇌ ACP + 1,2-ditetradecanoyl-sn-glycerol 3-phosphate | cytosol | 2.3.1.51 | NZ_AP017305_1_261371_260706 | -
CDP-diacylglycerol synthetase (n-C14:0) | CTP + 1,2-ditetradecanoyl-sn-glycerol 3-phosphate → PPi + H+ + CDP-1,2-ditetradecanoylglycerol | cytosol | 2.7.7.41 | NZ_AP017305_1_787412_786579 | -
CDP-diacylglycerol synthetase (n-C12:0) | CTP + 1,2-didodecanoyl-sn-glycerol 3-phosphate → PPi + H+ + CDP-1,2-didodecanoylglycerol | cytosol | 2.7.7.41 | NZ_AP017305_1_787412_786579 | -
1-tetradec-7-enoyl-sn-glycerol 3-phosphate O-acyltransferase (n-C14:1) | Tetradecenoyl-ACP + 1-tetradec-7-enoyl-sn-glycerol 3-phosphate → ACP + 1,2-ditetradec-7-enoyl-sn-glycerol 3-phosphate | cytosol | 2.3.1.51 | NZ_AP017305_1_261371_260706 | -
CDP-diacylglycerol synthetase (n-C14:1) | CTP + 1,2-ditetradec-7-enoyl-sn-glycerol 3-phosphate → PPi + H+ + CDP-1,2-ditetradec-7-enoylglycerol | cytosol | 2.7.7.41 | NZ_AP017305_1_787412_786579 | -
1-hexadecanoyl-sn-glycerol 3-phosphate O-acyltransferase (n-C16:0) | Palmitoyl-ACP + 1-hexadecanoyl-sn-glycerol 3-phosphate → ACP + 1,2-dihexadecanoyl-sn-glycerol 3-phosphate | cytosol | 2.3.1.51 | NZ_AP017305_1_261371_260706 | -
CDP-diacylglycerol synthetase (n-C16:0) | CTP + 1,2-dihexadecanoyl-sn-glycerol 3-phosphate → PPi + H+ + CDP-1,2-dihexadecanoylglycerol | cytosol | 2.7.7.41 | NZ_AP017305_1_787412_786579 | -
1-hexadec-7-enoyl-sn-glycerol 3-phosphate O-acyltransferase (n-C16:1) | Hexadecenoyl-ACP + 1-hexadec-9-enoyl-sn-glycerol 3-phosphate → ACP + 1,2-dihexadec-9-enoyl-sn-glycerol 3-phosphate | cytosol | 2.3.1.51 | NZ_AP017305_1_261371_260706 | -
CDP-diacylglycerol synthetase (n-C16:1) | CTP + 1,2-dihexadec-9-enoyl-sn-glycerol 3-phosphate → PPi + H+ + CDP-1,2-dihexadec-9-enoylglycerol | cytosol | 2.7.7.41 | NZ_AP017305_1_787412_786579 | -
1-octadecanoyl-sn-glycerol 3-phosphate O-acyltransferase (n-C18:0) | H+ + Octadecanoyl-ACP + 1-octadecanoyl-sn-glycerol 3-phosphate → ACP + 1,2-dioctadecanoyl-sn-glycerol 3-phosphate | cytosol | 2.3.1.51 | NZ_AP017305_1_261371_260706 | -
CDP-diacylglycerol synthetase (n-C18:0) | CTP + 1,2-dioctadecanoyl-sn-glycerol 3-phosphate → PPi + H+ + CDP-1,2-dioctadecanoylglycerol | cytosol | 2.7.7.41 | NZ_AP017305_1_787412_786579 | -
1-octadec-7-enoyl-sn-glycerol 3-phosphate O-acyltransferase (n-C18:1) | Octadecenoyl-ACP + 1-octadec-11-enoyl-sn-glycerol 3-phosphate → ACP + 1,2-dioctadec-11-enoyl-sn-glycerol 3-phosphate | cytosol | 2.3.1.51 | NZ_AP017305_1_261371_260706 | -
CDP-diacylglycerol synthetase (n-C18:1) | CTP + 1,2-dioctadec-11-enoyl-sn-glycerol 3-phosphate → PPi + H+ + CDP-1,2-dioctadec-11-enoylglycerol | cytosol | 2.7.7.41 | NZ_AP017305_1_787412_786579 | -
palmitoyl-1-acylglycerol-3-phosphate O-acyltransferase | Palmitoyl-CoA + 1-hexadecanoyl-sn-glycerol 3-phosphate → CoA + 1,2-dihexadecanoyl-sn-glycerol 3-phosphate | cytosol | 2.3.1.51 | NZ_AP017305_1_261371_260706 | -
myristoyl-1-acylglycerol-3-phosphate O-acyltransferase | H+ + Myristoyl-CoA + 1-tetradecanoyl-sn-glycerol 3-phosphate → CoA + 1,2-ditetradecanoyl-sn-glycerol 3-phosphate | cytosol | 2.3.1.51 | NZ_AP017305_1_261371_260706 | -
stearoyl-1-acylglycerol-3-phosphate O-acyltransferase | H+ + strcoa + 1-octadecanoyl-sn-glycerol 3-phosphate → CoA + 1,2-dioctadecanoyl-sn-glycerol 3-phosphate | cytosol | 2.3.1.51 | NZ_AP017305_1_261371_260706 | -
isoheptadecanoyl-1-acylglycerol-3-phosphate O-acyltransferase | fa11coa + 1-isoheptadecanoyl-sn-glycerol 3-phosphate → H+ + CoA + 1,2-diisoheptadecanoyl-sn-glycerol 3-phosphate | cytosol | 2.3.1.51 | NZ_AP017305_1_261371_260706 | -
isoheptadecanoyl-phosphatidate cytidylyltransferase | CTP + 1,2-diisoheptadecanoyl-sn-glycerol 3-phosphate ⇌ PPi + H+ + CDP-1,2-diisoheptadecanoylglycerol | cytosol | 2.7.7.41 | NZ_AP017305_1_787412_786579 | -
anteisoheptadecanoyl-1-acylglycerol-3-phosphate O-acyltransferase | fa12coa + 1-anteisoheptadecanoyl-sn-glycerol 3-phosphate → H+ + CoA + 1,2-dianteisoheptadecanoyl-sn-glycerol 3-phosphate | cytosol | 2.3.1.51 | NZ_AP017305_1_261371_260706 | -
anteisoheptadecanoyl-phosphatidate cytidylyltransferase | CTP + 1,2-dianteisoheptadecanoyl-sn-glycerol 3-phosphate ⇌ PPi + H+ + CDP-1,2-dianteisoheptadecanoylglycerol | cytosol | 2.7.7.41 | NZ_AP017305_1_787412_786579 | -
isotetradecanoyl-1-acylglycerol-3-phosphate O-acyltransferase | fa1coa + 1-isotetradecanoyl-sn-glycerol 3-phosphate → H+ + CoA + 1,2-diisotetradecanoyl-sn-glycerol 3-phosphate | cytosol | 2.3.1.51 | NZ_AP017305_1_261371_260706 | -
isotetradecanoyl-phosphatidate cytidylyltransferase | CTP + 1,2-diisotetradecanoyl-sn-glycerol 3-phosphate ⇌ PPi + H+ + CDP-1,2-diisotetradecanoylglycerol | cytosol | 2.7.7.41 | NZ_AP017305_1_787412_786579 | -
isopentadecanoyl-1-acylglycerol-3-phosphate O-acyltransferase | fa3coa + 1-isopentadecanoyl-sn-glycerol 3-phosphate → H+ + CoA + 1,2-diisopentadecanoyl-sn-glycerol 3-phosphate | cytosol | 2.3.1.51 | NZ_AP017305_1_261371_260706 | -
isopentadecanoyl-phosphatidate cytidylyltransferase | CTP + 1,2-diisopentadecanoyl-sn-glycerol 3-phosphate ⇌ PPi + H+ + CDP-1,2-diisopentadecanoylglycerol | cytosol | 2.7.7.41 | NZ_AP017305_1_787412_786579 | -
anteisopentadecanoyl-1-acylglycerol-3-phosphate O-acyltransferase | fa4coa + 1-anteisopentadecanoyl-sn-glycerol 3-phosphate → H+ + CoA + 1,2-dianteisopentadecanoyl-sn-glycerol 3-phosphate | cytosol | 2.3.1.51 | NZ_AP017305_1_261371_260706 | -
anteisopentadecanoyl-phosphatidate cytidylyltransferase | CTP + 1,2-dianteisopentadecanoyl-sn-glycerol 3-phosphate ⇌ PPi + H+ + CDP-1,2-dianteisopentadecanoylglycerol | cytosol | 2.7.7.41 | NZ_AP017305_1_787412_786579 | -
isohexadecanoyl-1-acylglycerol-3-phosphate O-acyltransferase | fa6coa + 1-isohexadecanoyl-sn-glycerol 3-phosphate → H+ + CoA + 1,2-diisohexadecanoyl-sn-glycerol 3-phosphate | cytosol | 2.3.1.51 | NZ_AP017305_1_261371_260706 | -
isohexadecanoyl-phosphatidate cytidylyltransferase | CTP + 1,2-diisohexadecanoyl-sn-glycerol 3-phosphate ⇌ PPi + H+ + CDP-1,2-diisohexadecanoylglycerol | cytosol | 2.7.7.41 | NZ_AP017305_1_787412_786579 | -
CDP-2-O-(3'-hydroxy)geranyl-3-O-geranyl-sn-glycerol synthase | CTP + 2-O-(3’-hydroxy)geranyl-3-O-geranyl-sn-glycerol → PPi + CDP-2-O-(3’-hydroxy)geranyl-3-O-geranyl-sn-glycerol | cytosol | 2.7.7.41 | NZ_AP017305_1_787412_786579 | -

Genes: NZ_AP017305_1_1297045_1297950, NZ_AP017305_1_787412_786579, NZ_AP017305_1_261371_260706